One subsystem of ThominisUnknown (maureencarey/paradigm), a genome-scale metabolic model of an organism or community that the file does not name: 47 reactions and 26 genes.
The model file names no subsystems; reactions are grouped by the subsystem or pathway that their identifiers have in BiGG, VMH, KEGG or MetaCyc, so a group may be only a fragment of its pathway.

1. Adenosine kinase, EC 2.7.1.74, 2.7.1.20
   Adenosine + ATP => ADP + AMP + H+  (cytoplasm)
   Genes: THOM_2554-t26_1-p1 or THOM_0407-t26_1-p1
   Rhea 20826, 20825; KEGG R00185; MetaNetX MNXR95456

2. Ribonucleoside-diphosphate reductase (ADP) (glutaredoxin)
   ADP + Glutaredoxin (reduced) => DADP + Glutaredoxin (oxidized) + H2O  (cytoplasm)
   Genes: THOM_0526-t26_1-p1 or THOM_1946-t26_1-p1
   MetaNetX MNXR104061

3. Nucleoside-diphosphate kinase (ATP:dADP), EC 2.7.4.6
   ATP + DADP => ADP + DATP  (cytoplasm)
   Genes: THOM_0846-t26_1-p1
   Rhea 27674, 27677; KEGG R01137; MetaNetX MNXR101940

4. Ribonucleoside-diphosphate reductase (GDP) (glutaredoxin)
   GDP + Glutaredoxin (reduced) => DGDP + Glutaredoxin (oxidized) + H2O  (cytoplasm)
   Genes: THOM_0526-t26_1-p1 or THOM_1946-t26_1-p1
   MetaNetX MNXR104063

5. Nucleoside-diphosphate kinase (ATP:dGDP), EC 2.7.4.6
   ATP + DGDP => ADP + DGTP  (cytoplasm)
   Genes: THOM_0846-t26_1-p1
   Rhea 27691, 27692; KEGG R01857; MetaNetX MNXR96118

6. Nucleoside triphosphate pyrophosphorylase (dgtp), EC 3.6.1.-, 3.6.1.19, 3.6.1.9
   DGTP + H2O => DGMP + H+ + Diphosphate  (cytoplasm)
   Genes: THOM_2578-t26_1-p1
   Rhea 28365, 28363; KEGG R01855; MetaNetX MNXR102049

7. Deoxyguanylate kinase (dGMP:ATP), EC 2.7.4.13, 2.7.4.8, 2.7.4.12
   ATP + DGMP => ADP + DGDP  (cytoplasm)
   Genes: THOM_0915-t26_1-p1
   Rhea 12697, 12700; KEGG R02090; MetaNetX MNXR97320

8. Ribonucleoside-diphosphate reductase (UDP) (glutaredoxin)
   Glutaredoxin (reduced) + UDP => DUDP + Glutaredoxin (oxidized) + H2O  (cytoplasm)
   Genes: THOM_0526-t26_1-p1 or THOM_1946-t26_1-p1
   MetaNetX MNXR104067

9. Nucleoside-diphosphate kinase (ATP:dUDP), EC 2.7.4.6
   ATP + DUDP => ADP + DUTP  (cytoplasm)
   Genes: THOM_0846-t26_1-p1
   Rhea 28584, 28583; KEGG R02331; MetaNetX MNXR101938

10. DUTP diphosphatase, EC 3.6.1.-, 3.6.1.9, 3.6.1.23
   DUTP + H2O => DUMP + H+ + Diphosphate  (cytoplasm)
   Genes: THOM_0894-t26_1-p1 or THOM_2102-t26_1-p1 or THOM_2578-t26_1-p1
   Rhea 10251, 10249; KEGG R02100; MetaNetX MNXR97822

11. Uridylate kinase (dUMP), EC 2.7.4.13, 2.7.4.9, 2.7.4.4
   ATP + DUMP => ADP + DUDP  (cytoplasm)
   Genes: THOM_2554-t26_1-p1 or THOM_0011-t26_1-p1 or THOM_1000-t26_1-p1
   Rhea 30657, 30656; KEGG R02098; MetaNetX MNXR105160

12. Thymidylate synthase, EC 2.1.1.45
   DUMP + 5,10-Methylenetetrahydrofolate => 7,8-Dihydrofolate + DTMP  (cytoplasm)
   Genes: THOM_1340-t26_1-p1
   Rhea 12107, 12106; KEGG R02101; MetaNetX MNXR104889

13. DTMP kinase, EC 2.7.4.13, 2.7.4.9, 2.7.4.12
   ATP + DTMP => ADP + DTDP  (cytoplasm)
   Genes: THOM_0011-t26_1-p1
   Rhea 13520, 13518; KEGG R02094; MetaNetX MNXR97804

14. Nucleoside-diphosphate kinase (ATP:dTDP), EC 2.7.4.6
   ATP + DTDP => ADP + DTTP  (cytoplasm)
   Genes: THOM_0846-t26_1-p1
   Rhea 27685, 27683; KEGG R02093; MetaNetX MNXR101937

15. Nucleoside triphosphate pyrophosphorylase (dttp), EC 3.6.1.19, 3.6.1.9
   DTTP + H2O => DTMP + H+ + Diphosphate  (cytoplasm)
   Genes: THOM_2578 or THOM_2581
   Rhea 28535, 28536; KEGG R11323; MetaNetX MNXR97809

16. Deoxyadenylate kinase, EC 2.7.4.13, 2.7.4.11, 2.7.4.3
   ATP + DAMP => ADP + DADP  (cytoplasm)
   Genes: THOM_0214-t26_1-p1 or THOM_2554-t26_1-p1
   Rhea 23101, 23102; KEGG R01547; MetaNetX MNXR96117

17. Nucleoside triphosphate pyrophosphorylase (xtp), EC 3.6.1.-, 3.6.1.66
   H2O + XTP => H+ + Diphosphate + Xanthosine 5'-phosphate  (cytoplasm)
   Genes: THOM_2578-t26_1-p1
   Rhea 28612, 28611; KEGG R02720; MetaNetX MNXR102051

18. Uridine kinase  ATPUridine, EC 2.7.1.48, 2.7.1.213
   ATP + Uridine => ADP + H+ + UMP  (cytoplasm)
   Genes: THOM_3078-t26_1-p1
   Rhea 16828, 16827; KEGG R00964; MetaNetX MNXR105162

19. UMP kinase, EC 2.7.4.4, 2.7.4.22, 2.7.4.14
   ATP + UMP => ADP + UDP  (cytoplasm)
   Genes: THOM_1000-t26_1-p1 or THOM_2554-t26_1-p1
   Rhea 24403, 24402; KEGG R00158; MetaNetX MNXR105118

20. Adentylate kinase (GTP), EC 2.7.4.10, 2.7.4.4
   AMP + GTP => ADP + GDP  (cytoplasm)
   Genes: THOM_2554-t26_1-p1
   Rhea 29866, 29863; MetaNetX MNXR95452

21. AMP nucleosidase, EC 3.2.2.4
   AMP + H2O => Adenine + Alpha-D-Ribose 5-phosphate  (cytoplasm)
   Genes: THOM_2376-t26_1-p1
   MetaNetX MNXR95827

22. Ap4A synthetase, EC 2.7.7
   2 ATP + H+ => P1,P4-Bis(5'-adenosyl) tetraphosphate + Diphosphate  (cytoplasm)
   Genes: THOM_3114-t26_1-p1
   Rhea 34936, 34937; MetaNetX MNXR95858

23. Cytosine deaminase, EC 3.5.4.1
   Cytosine + H2O + H+ => Ammonium + Uracil  (cytoplasm)
   Genes: THOM_1668-t26_1-p1
   Rhea 20606, 20605; KEGG R00974; MetaNetX MNXR96927

24. Malonic semialdehyde reductase, EC 1.1.1.-, 1.1.1.298
   H+ + Malonate semialdehyde + NADPH => 3-Hydroxypropanoate + NADP+  (cytoplasm)
   Genes: THOM_1982-t26_1-p1
   Rhea 26438, 26440; KEGG R09289; MetaNetX MNXR101737

25. Nucleoside-diphosphate kinase (ATP:GDP), EC 2.7.4.6
   ATP + GDP => ADP + GTP  (cytoplasm)
   Genes: THOM_0846-t26_1-p1
   Rhea 27688, 27687; KEGG R00330; MetaNetX MNXR96119

26. Nucleoside-diphosphate kinase (ATP:UDP), EC 2.7.4.6
   ATP + UDP => ADP + UTP  (cytoplasm)
   Genes: THOM_0846-t26_1-p1
   Rhea 25098, 25099; KEGG R00156; MetaNetX MNXR101935

27. Nucleoside triphosphate pyrophosphorylase (utp), EC 3.6.1.8, 3.6.1.9
   H2O + UTP => H+ + Diphosphate + UMP  (cytoplasm)
   Genes: THOM_2578-t26_1-p1
   Rhea 29396, 29398; KEGG R00662; MetaNetX MNXR102055

28. Ribonucleoside-diphosphate reductase (GDP), EC 1.17.4.1
   GDP + Reduced thioredoxin => DGDP + H2O + Oxidized thioredoxin  (cytoplasm)
   Genes: THOM_2610-t26_1-p1
   KEGG R02019; MetaNetX MNXR104062

29. Adenylate kinase, EC 2.7.4.3
   AMP + ATP => 2 ADP  (cytoplasm)
   Genes: THOM_2554-t26_1-p1
   Rhea 12974, 12976; KEGG R00127; MetaNetX MNXR95450

30. Adentylate kinase (ITP)
   AMP + ITP => ADP + IDP  (cytoplasm)
   Genes: THOM_2554-t26_1-p1
   Rhea 29869, 29870; MetaNetX MNXR95453

31. Cytidine kinase (GTP), EC 2.7.1.48, 2.7.1.213
   Cytidine + GTP => CMP + GDP + H+  (cytoplasm)
   Genes: THOM_3078-t26_1-p1
   Rhea 28162, 28164; KEGG R00517; MetaNetX MNXR97042

32. Cytidylate kinase (CMP), EC 2.7.4.25, 2.7.4.14
   ATP + CMP => ADP + CDP  (cytoplasm)
   Genes: THOM_1000-t26_1-p1 or THOM_2554-t26_1-p1
   Rhea 11603, 11602; KEGG R00512; MetaNetX MNXR97047

33. Nucleoside-diphosphate kinase (ATP:CDP), EC 2.7.4.6
   ATP + CDP => ADP + CTP  (cytoplasm)
   Genes: THOM_0846-t26_1-p1
   Rhea 25239, 25237; KEGG R00570; MetaNetX MNXR101936

34. Ribonucleoside-diphosphate reductase (CDP), EC 1.17.4.1
   CDP + Reduced thioredoxin => DCDP + H2O + Oxidized thioredoxin  (cytoplasm)
   Genes: THOM_2610-t26_1-p1
   KEGG R02024; MetaNetX MNXR104064

35. Nucleoside-diphosphate kinase (ATP:dCDP), EC 2.7.4.6
   ATP + DCDP => ADP + DCTP  (cytoplasm)
   Genes: THOM_0846-t26_1-p1
   Rhea 27681, 27680; KEGG R02326; MetaNetX MNXR101939

36. DCTP deaminase, EC 3.5.4.13
   DCTP + H2O + H+ => DUTP + Ammonium  (cytoplasm)
   Genes: THOM_1981-t26_1-p1
   Rhea 22682, 22683; KEGG R02325; MetaNetX MNXR97201

37. Ribonucleoside-diphosphate reductase (CDP) (glutaredoxin)
   CDP + Glutaredoxin (reduced) => DCDP + Glutaredoxin (oxidized) + H2O  (cytoplasm)
   Genes: THOM_0526-t26_1-p1 or THOM_1946-t26_1-p1
   MetaNetX MNXR104065

38. Cytidylate kinase (dCMP), EC 2.7.4.13, 2.7.4.25, 2.7.4.14
   ATP + DCMP => ADP + DCDP  (cytoplasm)
   Genes: THOM_1000-t26_1-p1 or THOM_2554-t26_1-p1
   Rhea 25094, 25096; KEGG R01665; MetaNetX MNXR97053

39. Nucleoside triphosphate pyrophosphorylase (gtp), EC 3.6.1.-, 3.6.1.9, 3.6.1.8
   GTP + H2O => GMP + H+ + Diphosphate  (cytoplasm)
   Genes: THOM_2578-t26_1-p1
   Rhea 29392, 29391; KEGG R00426; MetaNetX MNXR102052

40. Guanylate kinase (GMP:ATP), EC 2.7.4.8
   ATP + GMP => ADP + GDP  (cytoplasm)
   Genes: THOM_0915-t26_1-p1
   Rhea 20782, 20783; KEGG R00332; MetaNetX MNXR100144

41. Nucleoside triphosphate pyrophosphorylase (itp), EC 3.6.1.-, 3.6.1.9, 3.6.1.8
   H2O + ITP => H+ + IMP + Diphosphate  (cytoplasm)
   Genes: THOM_2578-t26_1-p1
   Rhea 29399, 29402; KEGG R00720; MetaNetX MNXR102056

42. Ribonucleoside-diphosphate reductase (ADP), EC 1.17.4.1
   ADP + Reduced thioredoxin => DADP + H2O + Oxidized thioredoxin  (cytoplasm)
   Genes: THOM_2610-t26_1-p1
   KEGG R02017; MetaNetX MNXR104060

43. Ribonucleoside-diphosphate reductase (UDP), EC 1.17.4.1
   Reduced thioredoxin + UDP => DUDP + H2O + Oxidized thioredoxin  (cytoplasm)
   Genes: THOM_2610-t26_1-p1
   KEGG R02018; MetaNetX MNXR104066

44. Uridine kinase (GTP:Uridine), EC 2.7.1.48
   GTP + Uridine => GDP + H+ + UMP  (cytoplasm)
   Genes: THOM_3078-t26_1-p1
   Rhea 27651, 27652; KEGG R00968; MetaNetX MNXR105163

45. Guanylate cyclase, EC 4.6.1.1, 4.6.1.2
   GTP => 3',5'-Cyclic GMP + Diphosphate  (cytoplasm)
   Genes: THOM_1071 or THOM_2465 or THOM_3267
   Rhea 13668, 13667; KEGG R00434; MetaNetX MNXR100463

46. Guanine deaminase, EC 3.5.4.3
   Guanine + H2O + H+ => Ammonium + Xanthine  (cytoplasm)
   Genes: THOM_1668
   Rhea 14666, 14667; KEGG R01676; MetaNetX MNXR100464

47. ADPribose diphosphatase, EC 3.6.1.13
   ADPribose + H2O => AMP + 2 H+ + Alpha-D-Ribose 5-phosphate  (cytoplasm)
   MetaNetX MNXR95480

Genes: THOM_2554-t26_1-p1, THOM_0407-t26_1-p1, THOM_0894-t26_1-p1, THOM_2102-t26_1-p1, THOM_2578-t26_1-p1, THOM_0846-t26_1-p1, THOM_0526-t26_1-p1, THOM_1946-t26_1-p1, THOM_2610-t26_1-p1, THOM_0214-t26_1-p1, THOM_0915-t26_1-p1, THOM_1000-t26_1-p1, THOM_3078-t26_1-p1, THOM_2376-t26_1-p1, THOM_3114-t26_1-p1, THOM_1668-t26_1-p1, THOM_1981-t26_1-p1, THOM_0011-t26_1-p1, THOM_1982-t26_1-p1, THOM_1340-t26_1-p1, THOM_1071, THOM_2465, THOM_3267, THOM_1668, THOM_2578, THOM_2581

Subsystem: Nucleotide Salvage Pathway